Butanoate metabolism in Bacillus cereus AH1272
Subsystem of AGORA2 Bacillus cereus AH1272, a genome-scale metabolic model of Bacillus cereus AH1272, version 2.01. It holds 14 reactions and 28 genes.

reaction | equation | compartment | EC | gene rule | PMID
ACACCTr: Acetyl-CoA:acetoacetyl-CoA transferase, reversible | Acetoacetyl-CoA + Acetate ⇌ Acetoacetate + Acetyl-CoA | cytosol | 2.8.3.8 | BCERE0029_RS10880 and BCERE0029_RS10885 | -
BDH: (R)-3-Hydroxybutanoate:NAD+ oxidoreductase | (R)-3-hydroxybutyrate + NAD+ ⇌ Acetoacetate + H+ + NADH | cytosol | 1.1.1.30 | BCERE0029_RS19070 or WP_000258440.1 | -
ACTNDH: acetoin dehydrogenase complex | (R)-Acetoin + CoA + NAD+ ⇌ Acetaldehyde + Acetyl-CoA + H+ + NADH | cytosol | 2.3.1.190 | BCERE0029_RS12965 and BCERE0029_RS12970 and BCERE0029_RS12960 and BCERE0029_RS12975 | -
BUTCTr: Acetyl-CoA:butyrate-CoA transferase, reversible | Acetate + Butanoyl-CoA ⇌ Acetyl-CoA + Butyrate | cytosol | 2.8.3.8 | BCERE0029_RS10885 and BCERE0029_RS10880 | -
BUTKr: Butyrate kinase, reversible | ATP + Butyrate ⇌ ADP + Butanoyl phosphate | cytosol | 2.7.2.7 | WP_000056192.1 or BCERE0029_RS19315 | -
ACLDC: acetolactate decarboxylase | (S)-2-Acetolactate + H+ → (R)-Acetoin + CO2 | cytosol | 4.1.1.5 | BCERE0029_RS03960 or WP_001099877.1 | -
BTDD_RR: R R butanediol dehydrogenase | R R 2 3 Butanediol + NAD+ ⇌ (R)-Acetoin + H+ + NADH | cytosol | 1.1.1.4 | BCERE0029_RS03085 | -
GLUTACCOACL: Glutaconyl-1-CoA carboxy-lyase | Glutaconoyl-CoA ⇌ crotonoyl-CoA(4-) + CO2 | cytosol | - | WP_050427107.1 or WP_050427108.1 | -
ACOAD1: acyl-CoA dehydrogenase (butanoyl-CoA) | crotonoyl-CoA(4-) + H+ + NADH ⇌ Butanoyl-CoA + NAD+ | cytosol | 1.3.8.1 | BCERE0029_RS25130 or BCERE0029_RS25125 or BCERE0029_RS14495 or BCERE0029_RS23635 | -
ACOAD1fi: acyl-CoA dehydrogenase (butanoyl-CoA) | Butanoyl-CoA + FAD → crotonoyl-CoA(4-) + FADH2 | cytosol | - | BCERE0029_RS11980 | -
HMGL: Hydroxymethylglutaryl-CoA lyase | Hydroxymethylglutaryl-CoA → Acetoacetate + Acetyl-CoA | cytosol | 4.1.3.4 | WP_000775440.1 or BCERE0029_RS11965 | -
PHPB2i: acetoacetyl-CoA reductase reversible | Acetoacetyl-CoA + H+ + NADPH → (S)-3-hydroxybutanoyl-CoA(4-) + NADP+ | cytosol | - | (WP_002078025.1 or BCERE0029_RS14790 or BCERE0029_RS25135 or WP_000027436.1) or (WP_002078025.1 or BCERE0029_RS14790 or WP_000027436.1 or BCERE0029_RS25135) | -
SBTDOX: (S,S)-Butane-2,3-diol:NAD+ oxidoreductase | (S,S)-2,3-Butanediol + NAD+ ⇌ (S)-Acetoin + H+ + NADH | cytosol | 1.1.1.76 | BCERE0029_RS03085 | -
SSALxr: succinate-semialdehyde dehydrogenase (NAD), reversible | H2O + NAD+ + Succinic semialdehyde ⇌ 2 H+ + NADH + Succinate | cytosol | 1.2.1.16, 1.2.1.24 | WP_000261829.1 or WP_000633354.1 | -

Genes: BCERE0029_RS10880, BCERE0029_RS10885, BCERE0029_RS03960, WP_001099877.1, BCERE0029_RS25130, BCERE0029_RS25125, BCERE0029_RS14495, BCERE0029_RS23635, BCERE0029_RS11980, BCERE0029_RS12965, BCERE0029_RS12970, BCERE0029_RS12960, BCERE0029_RS12975, BCERE0029_RS19070, WP_000258440.1, BCERE0029_RS03085, WP_000056192.1, BCERE0029_RS19315, WP_050427107.1, WP_050427108.1, WP_000775440.1, BCERE0029_RS11965, WP_002078025.1, BCERE0029_RS14790, BCERE0029_RS25135, WP_000027436.1, WP_000261829.1, WP_000633354.1